Drug metabolism in Streptococcus agalactiae GB00264
Subsystem of AGORA2 Streptococcus agalactiae GB00264, a genome-scale metabolic model of Streptococcus agalactiae GB00264, version 2.01. It holds 171 reactions and 2 genes.

reaction | equation | compartment | EC | gene rule | PMID
1-hydroxy S-ibuprofen beta-glucuronidase | 1-hydroxy S-ibuprofen-glucuronide + H2O -> 1-hydroxy S-ibuprofen + D-glucuronate + H+ | cytosol | - | 1154913.3.761_56.peg | -
1-OH-midazolam-glucuronide beta-glucuronidase | 1-OH-midazolam-glucuronide + H2O -> 1-OH-midazolam + D-glucuronate | cytosol | - | 1154913.3.761_56.peg | -
2-hydroxy-atorvastatin-acyl-glucuronide beta-glucuronidase | 2-hydroxy-atorvastatin-acyl-glucuronide + H2O -> 2-hydroxy-atorvastatin-acid / ortho-hydroxy-atorvastatin acid + D-glucuronate + H+ | cytosol | - | 1154913.3.761_56.peg | -
2-hydroxy-atorvastatin-lactone-glucuronide beta-glucuronidase | 2-hydroxy-atorvastatin-lactone-glucuronide + H2O -> 2-hydroxy-atorvastatin-lactone / ortho-hydroxy-atorvastatin lactone + D-glucuronate | cytosol | - | 1154913.3.761_56.peg | -
2-hydroxy-S-ibuprofen beta-glucuronidase | 2-hydroxy S-ibuprofen-glucuronide + H2O -> 2-hydroxy-S-ibuprofen + D-glucuronate + H+ | cytosol | - | 1154913.3.761_56.peg | -
2-Hydroxy Carbamazepine Glucuronide beta-glucuronidase | 2-Hydroxy Carbamazepine Glucuronide + H2O -> 2-Hydroxycarbamazepine + D-glucuronate | cytosol | - | 1154913.3.761_56.peg | -
2-Hydroxymetronidazole Glucuronide beta-glucuronidase | 2-Hydroxymetronidazole Glucuronide + H2O -> 2-Hydroxymetronidazole + D-glucuronate | cytosol | - | 1154913.3.761_56.peg | -
3-hydroxy S-ibuprofen beta-glucuronidase | 3-hydroxy S-ibuprofen-glucuronide + H2O -> 3-hydroxy S-ibuprofen + D-glucuronate + H+ | cytosol | - | 1154913.3.761_56.peg | -
3-Hydroxy Carbamazepine Glucuronide beta-glucuronidase | 3-Hydroxy Carbamazepine Glucuronide + H2O -> 3-Hydroxycarbamazepine + D-glucuronate | cytosol | - | 1154913.3.761_56.peg | -
3-Hydroxydesloratadine Glucuronide beta-glucuronidase | 3-Hydroxydesloratadine Glucuronide + H2O -> 3-Hydroxydesloratadine + D-glucuronate | cytosol | - | 1154913.3.761_56.peg | -
3-Hydroxy N-Desethylamiodarone Glucuronide (3-Hydroxy_MDEA_Glc) (M15) beta-glucuronidase | 3-Hydroxy N-Desethylamiodarone Glucuronide (3-Hydroxy_MDEA_Glc) (M15) + H2O -> 3-Hydroxy N-Desethylamiodarone (3-Hydroxy_MDEA) (M8) + D-glucuronate | cytosol | - | 1154913.3.761_56.peg | -
3-Hydroxymorphinan O-Glucuronide beta-glucuronidase | 3-Hydroxymorphinan O-Glucuronide + H2O -> 3-Hydroxymorphinan + D-glucuronate | cytosol | - | 1154913.3.761_56.peg | -
4-Dehydroxytempol 1-O-Glucuronide beta-glucuronidase | 4-Dehydroxytempol 1-O-Glucuronide + H2O -> 4-Dehydroxytempol + D-glucuronate + H+ | cytosol | - | 1154913.3.761_56.peg | -
4-OH-midazolam-glucuronide beta-glucuronidase | 4-OH-midazolam-glucuronide + H2O -> 4-OH-midazolam + D-glucuronate | cytosol | - | 1154913.3.761_56.peg | -
4-Hydroxydiclofenac Glucuronide beta-glucuronidase | 4-Hydroxydiclofenac Glucuronide + H2O -> 4-Hydroxydiclofenac + D-glucuronate + H+ | cytosol | - | 1154913.3.761_56.peg | -
4-Hydroxybenzyl Ketoprofen Glucuronide beta-glucuronidase | 4-Hydroxybenzyl Ketoprofen Glucuronide + H2O -> 4-Hydroxybenzyl Ketoprofen + D-glucuronate + H+ | cytosol | - | 1154913.3.761_56.peg | -
4-Hydroxy Levamisole Glucuronide beta-glucuronidase | 4-Hydroxy Levamisole Glucuronide + H2O -> 4-Hydroxy Levamisole (M1) + D-glucuronate | cytosol | - | 1154913.3.761_56.peg | -
4-Hydroxymethamphetamine Glucuronide beta-glucuronidase | 4-Hydroxymethamphetamine Glucuronide + H2O -> 4-Hydroxymethamphetamine + D-glucuronate + H+ | cytosol | - | 1154913.3.761_56.peg | -
4-Hydroxypropranolol Glucuronide beta-glucuronidase | 4-Hydroxypropranolol Glucuronide + H2O -> 4-Hydroxypropanolol + D-glucuronate | cytosol | - | 1154913.3.761_56.peg | -
4-Hydroxy Triazolam Glucuronide beta-glucuronidase | 4-Hydroxy Triazolam Glucuronide + H2O -> 4-Hydroxytriazolam + D-glucuronate | cytosol | - | 1154913.3.761_56.peg | -
4-Hydroxyvoriconazole Glucuronide beta-glucuronidase | 4-Hydroxyvoriconazole Glucuronide + H2O -> 4-Hydroxyvoriconazole + D-glucuronate + H+ | cytosol | - | 1154913.3.761_56.peg | -
5-hydroxy-fluvastatin-glucuronide beta-glucuronidase | 5-hydroxy-fluvastatin-glucuronide + H2O -> 5-hydroxy-fluvastatin + D-glucuronate | cytosol | - | 1154913.3.761_56.peg | -
5-Hydroxy-Sulfapyridine-O-Glucuronide beta-glucuronidase | 5-Hydroxy-Sulfapyridine-O-Glucuronide + H2O -> 5-Hydroxy-Sulfapyridine + D-glucuronate + H+ | cytosol | - | 1154913.3.761_56.peg | -
6-beta-OH-gliclazide-glucuronide beta-glucuronidase | 6-beta-OH-gliclazide-glucuronide + H2O -> 6-beta-OH-gliclazide + D-glucuronate | cytosol | - | 1154913.3.761_56.peg | -
6-hydroxy-fluvastatin-glucuronide beta-glucuronidase | 6-hydroxy-fluvastatin-glucuronide + H2O -> 6-hydroxy-fluvastatin + D-glucuronate | cytosol | - | 1154913.3.761_56.peg | -
7-beta-OH-gliclazide beta-glucuronidase | 7-beta-OH-gliclazide-glucuronide + H2O -> 7-beta-OH-gliclazide + D-glucuronate | cytosol | - | 1154913.3.761_56.peg | -
7-hydroxy-Efavirenz Glucuronide beta-glucuronidase | 7-hydroxy-Efavirenz Glucuronide + H2O -> 7-hydroxy-Efavirenz + D-glucuronate + H+ | cytosol | - | 1154913.3.761_56.peg | -
8 14-Dihydroxyefavirenz Glucuronide beta-glucuronidase | 8,14-Dihydroxyefavirenz Glucuronide + H2O -> 8,14-Dihydroxyefavirenz + D-glucuronate + H+ | cytosol | - | 1154913.3.761_56.peg | -
8-hydroxy-Efavirenz Glucuronide beta-glucuronidase | 8-hydroxy-Efavirenz Glucuronide + H2O -> 8-hydroxy-Efavirenz + D-glucuronate + H+ | cytosol | - | 1154913.3.761_56.peg | -
Acetaminophen glucuronide beta-glucuronidase | Acetaminophen glucuronide + H2O -> acetaminophen/ paracetamol + D-glucuronate | cytosol | - | 1154913.3.761_56.peg | -
Acetaminophen Glucuronide beta-glucuronidase | Acetaminophen Glucuronide + H2O -> acetaminophen/ paracetamol + D-glucuronate | cytosol | - | 1154913.3.761_56.peg | -
Acetyl 4-Aminobenzoylglycine Glucuronide beta-glucuronidase | Acetyl 4-Aminobenzoylglycine Glucuronide + H2O -> Acetyl 4-Aminobenzoylglycine + D-glucuronate | cytosol | - | 1154913.3.761_56.peg | -
4-Hydroxyalprazolam Glucuronide beta-glucuronidase | 4-Hydroxyalprazolam Glucuronide + H2O -> 4-Hydroxyalprazolam + D-glucuronate | cytosol | - | 1154913.3.761_56.peg | -
Alpha-Hydroxyalprazolam Glucuronide beta-glucuronidase | Alpha-Hydroxyalprazolam Glucuronide + H2O -> Alpha-Hydroxyalprazolam + D-glucuronate | cytosol | - | 1154913.3.761_56.peg | -
Desmethylalfentanil Glucuronide (AM14 Glucuronide) beta-glucuronidase | Desmethylalfentanil Glucuronide (AM14 Glucuronide) + H2O -> Desmethylalfentanil (AM14) + D-glucuronate + H+ | cytosol | - | 1154913.3.761_56.peg | -
AM1c-glucuronide (cyclosporine) beta-glucuronidase | AM1c-glucuronide (cyclosporine) + H2O -> AM1c (cyclosporine) + D-glucuronate | cytosol | - | 1154913.3.761_56.peg | -
N-(4-Hydroxyphenyl)Propanamide Glucuronide (AM5 Glucuronide) beta-glucuronidase | N-(4-Hydroxyphenyl)Propanamide Glucuronide (AM5 Glucuronide) + H2O -> N-(4-Hydroxyphenyl)Propanamide (AM5) + D-glucuronate + H+ | cytosol | - | 1154913.3.761_56.peg | -
Desmethylnoralfentanil Glucuronide (AM6 Glucuronide) beta-glucuronidase | Desmethylnoralfentanil Glucuronide (AM6 Glucuronide) + H2O -> Desmethylnoralfentanil (AM6) + D-glucuronate + H+ | cytosol | - | 1154913.3.761_56.peg | -
Carboxylamiodarone Glucuronide (M19) beta-glucuronidase | Carboxylamiodarone Glucuronide (M19) + H2O -> Carboxylamiodarone (M12) + D-glucuronate + H+ | cytosol | - | 1154913.3.761_56.peg | -
Amiodarone Glucuronide (M16) beta-glucuronidase | Amiodarone Glucuronide (M16) + H2O -> Amiodarone + D-glucuronate + H+ | cytosol | - | 1154913.3.761_56.peg | -
Amantadine M6 Glucuronide beta-glucuronidase | Amantadine M6 Glucuronide + H2O -> Oxidation Product Of M3 M6 + D-glucuronate | cytosol | - | 1154913.3.761_56.peg | -
4-Aminobenzoylglycine Glucuronide beta-glucuronidase | 4-Aminobenzoylglycine Glucuronide + H2O -> 4-Aminobenzoylglycine + D-glucuronate | cytosol | - | 1154913.3.761_56.peg | -
atorvastatin-acyl-glucuronide / G2 beta-glucuronidase | atorvastatin-acyl-glucuronide / G2 -> atorvastatin-lactone + D-glucuronate | cytosol | - | 1154913.3.761_56.peg | -
atorvastatin-ether-glucuronide -G1 beta-glucuronidase | atorvastatin-ether-glucuronide -G1 + 2 H2O -> atorvastatin-acid + 2 D-glucuronate | cytosol | - | 1154913.3.761_56.peg | -
atorvastatin-lactone-ether-glucuronide / G3 beta-glucuronidase | atorvastatin-lactone-ether-glucuronide / G3 + H2O -> atorvastatin-lactone + D-glucuronate | cytosol | - | 1154913.3.761_56.peg | -
Bis-(P-Hydroxy-Phenyl)-Pyridyl-2-Methane Glucuronide beta-glucuronidase | Bis-(P-Hydroxy-Phenyl)-Pyridyl-2-Methane Glucuronide + H2O -> (Bis-(P-Hydroxyphenyl)-Pyridyl-2-Methane + D-glucuronate + H+ | cytosol | - | 1154913.3.761_56.peg | -
BILR M10 beta-glucuronidase | BILR M10 + H2O -> BILR 355 + D-glucuronate + H+ | cytosol | - | 1154913.3.761_56.peg | -
BILR M12 beta-glucuronidase | BILR M12 + H2O -> BILR M7 + D-glucuronate + H+ | cytosol | - | 1154913.3.761_56.peg | -
BILR M15 beta-glucuronidase | BILR M15 + H2O -> BILR M14 + D-glucuronate + H+ | cytosol | - | 1154913.3.761_56.peg | -
BILR M16 beta-glucuronidase | BILR M16 + H2O -> BILR 355 + D-glucuronate + H+ | cytosol | - | 1154913.3.761_56.peg | -
Bosentan Glucuronide beta-glucuronidase | Bosentan Glucuronide + H2O -> Bosentan + D-glucuronate + H+ | cytosol | - | 1154913.3.761_56.peg | -
Benzoic Acid Glucuronide beta-glucuronidase | Benzoic Acid Glucuronide + H2O -> benzoate + D-glucuronate + H+ | cytosol | - | 1154913.3.761_56.peg | -
S-carboxy ibuprofen beta-glucuronidase | S-carboxy ibuprofen glucuronide + H2O -> S-carboxy ibuprofen + D-glucuronate + H+ | cytosol | - | 1154913.3.761_56.peg | -
Carbamazepine Glucuronide beta-glucuronidase | Carbamazepine Glucuronide + H2O -> Carbamazepine + D-glucuronate | cytosol | - | 1154913.3.761_56.peg | -
CD6168 Glucuronide beta-glucuronidase | CD6168 Glucuronide + H2O -> CD6168 + D-glucuronate + 2 H+ | cytosol | - | 1154913.3.761_56.peg | -
Chloramphenicol 3-Glucuronide beta-glucuronidase | Chloramphenicol 3-Glucuronide + H2O -> Chloramphenicol + D-glucuronate | cytosol | - | 1154913.3.761_56.peg | -
Carboxycelecoxib Glucuronide beta-glucuronidase | Carboxycelecoxib Glucuronide + H2O -> Carboxycelecoxib + D-glucuronate + H+ | cytosol | - | 1154913.3.761_56.peg | -
Celecoxib Glucuronide beta-glucuronidase | Celecoxib Glucuronide + H2O -> Celecoxib + D-glucuronate | cytosol | - | 1154913.3.761_56.peg | -
Clopidogrel Acyl-Beta-D-Glucuronide beta-glucuronidase | Clopidogrel Acyl-Beta-D-Glucuronide + H2O -> Clopidogrel Carboxylic Acid + D-glucuronate | cytosol | - | 1154913.3.761_56.peg | -
cerivastatin-M1-glucuronide beta-glucuronidase | cerivastatin-M1-glucuronide + H2O -> cerivastatin-M1 + D-glucuronate | cytosol | - | 1154913.3.761_56.peg | -
cerivastatin-M23-glucuronide beta-glucuronidase | cerivastatin-M23-glucuronide + H2O -> cerivastatin-M23 + D-glucuronate | cytosol | - | 1154913.3.761_56.peg | -
Deaminated Amiodarone Glucuronide (M14) beta-glucuronidase | Deaminated Amiodarone Glucuronide (M14) + H2O -> Deaminated Amiodarone (M5) + D-glucuronate | cytosol | - | 1154913.3.761_56.peg | -
Diclofenac Acyl Glucuronide beta-glucuronidase | Diclofenac Acyl Glucuronide + H2O -> Diclofenac + D-glucuronate + H+ | cytosol | - | 1154913.3.761_56.peg | -
Di-N-Desethylamiodarone Glucuronide Conjugate (DDEA_Glc) beta-glucuronidase | Di-N-Desethylamiodarone Glucuronide Conjugate (DDEA_Glc) + H2O -> Di-N-Desethylamiodarone (DDEA) + D-glucuronate | cytosol | - | 1154913.3.761_56.peg | -
Desmethylastemozole Glucuronide beta-glucuronidase | Desmethylastemozole Glucuronide + H2O -> Desmethylastemizole + D-glucuronate | cytosol | - | 1154913.3.761_56.peg | -
Cytidine Deaminase (Gemcitabine) | Gemcitabine + H2O + H+ -> 2,2-Difluorodeoxyuridine + Ammonium | cytosol | - | 1154913.3.1516.peg | -
Digoxin 16-Glucuronide beta-glucuronidase | Digoxin 16-Glucuronide + H2O -> Digoxin + D-glucuronate + H+ | cytosol | - | 1154913.3.761_56.peg | -
Deleobuvir Glucuronide beta-glucuronidase | Deleobuvir Glucuronide + H2O -> Deleobuvir + D-glucuronate + 2 H+ | cytosol | - | 1154913.3.761_56.peg | -
Donepezil Metabolite M11 beta-glucuronidase | Donepezil Metabolite M11 + H2O -> 6-O-Desmethyldonepezil + D-glucuronate | cytosol | - | 1154913.3.761_56.peg | -
Donepezil Metabolite M12 beta-glucuronidase | Donepezil Metabolite M12 + H2O -> 5-O-Desmethyl Donepezil + D-glucuronate | cytosol | - | 1154913.3.761_56.peg | -
Donepezil Metabolite M13 beta-glucuronidase | Donepezil Metabolite M13 + H2O -> Donepezil Metabolite M9 + D-glucuronate | cytosol | - | 1154913.3.761_56.peg | -
Donepezil Metabolite M14 beta-glucuronidase | Donepezil Metabolite M14 + H2O -> Donepezil Metabolite M9 + D-glucuronate | cytosol | - | 1154913.3.761_56.peg | -
Etravarine Dihydroxylated Glucuronide beta-glucuronidase | Etravarine Dihydroxylated Glucuronide + H2O -> Etravarine Dihydroxylated (M4, M5, M6) + D-glucuronate + H+ | cytosol | - | 1154913.3.761_56.peg | -
Dihydroxyvoriconazole Glucuronide beta-glucuronidase | Dihydroxyvoriconazole Glucuronide + H2O -> Dihydroxyvoriconazole + D-glucuronate + H+ | cytosol | - | 1154913.3.761_56.peg | -
Dextrorphan O-Glucuronide beta-glucuronidase | Dextrorphan O-Glucuronide + H2O -> Dextrorphan + D-glucuronate + H+ | cytosol | - | 1154913.3.761_56.peg | -
Efavirenz Glucuronide beta-glucuronidase | Efavirenz Glucuronide + H2O -> Efavirenz + D-glucuronate + H+ | cytosol | - | 1154913.3.761_56.peg | -
Eltrombopag Glucuronide (M2) beta-glucuronidase | Eltrombopag Glucuronide (M2) + H2O -> Eltrombopag + D-glucuronate + H+ | cytosol | - | 1154913.3.761_56.peg | -
Eltrombopag M4 (Glucuronide Conjugate) beta-glucuronidase | Eltrombopag M4 (Glucuronide Conjugate) + H2O -> D-glucuronate + H+ + Sb_Y (Intermediate Of M4) | cytosol | - | 1154913.3.761_56.peg | -
Estradiol-17-glucuronide beta-glucuronidase | 17beta-estradiol 3-glucosiduronic acid + H2O -> Estradiol c + D-glucuronate + H+ | cytosol | - | 1154913.3.761_56.peg | -
Estriol-16-glucuronide beta-glucuronidase | 16-Glucuronide-estriol + H2O -> Estriol c + D-glucuronate + H+ | cytosol | - | 1154913.3.761_56.peg | -
Estrone-3-glucuronide beta-glucuronidase | estrone 3-glucosiduronic acid + H2O -> Estrone cytosol + D-glucuronate + H+ | cytosol | - | 1154913.3.761_56.peg | -
Ezetimibe Glucuronide beta-glucuronidase | Ezetimibe Glucuronide + H2O -> Ezetimibe + D-glucuronate | cytosol | - | 1154913.3.761_56.peg | -
fluvstatin-glucuronide beta-glucuronidase | fluvstatin-glucuronide + H2O -> fluvastatin + D-glucuronate | cytosol | - | 1154913.3.761_56.peg | -
des-isopropyl-dihydro-fluvastatin-tetranor-glucuronide beta-glucuronidase | des-isopropyl-dihydro-fluvastatin-tetranor-glucuronide + H2O -> des-isopropyl-dihydro-fluvastatin-tetranor + D-glucuronate | cytosol | - | 1154913.3.761_56.peg | -
Galantamine Glucuronide beta-glucuronidase | Galantamine Glucuronide + H2O -> D-glucuronate + Galantamine | cytosol | - | 1154913.3.761_56.peg | -
Gemfibrozil 1-O-Beta-Glucuronide beta-glucuronidase | Gemfibrozil 1-O-Beta-Glucuronide + H2O -> D-glucuronate + Gemfibrozil + H+ | cytosol | - | 1154913.3.761_56.peg | -
M3 Glucuronide beta-glucuronidase | M3 Glucuronide + H2O -> D-glucuronate + Gemfibrozil M3 (Benzoic Acid Metabolite) + H+ | cytosol | - | 1154913.3.761_56.peg | -
M2 Glucuronide beta-glucuronidase | M2 Glucuronide + H2O -> D-glucuronate + Gemfibrozil M2 (Benzyl Alcohol Metabolite) + H+ | cytosol | - | 1154913.3.761_56.peg | -
M1 Glucuronide beta-glucuronidase | M1 Glucuronide + H2O -> D-glucuronate + Gemfibrozil M1 (4-Ring Hydroxylated Metabolite) + H+ | cytosol | - | 1154913.3.761_56.peg | -
glucuronide-thiomethyl-acetaminophen conjugate beta-glucuronidase | glucuronide-thiomethyl-acetaminophen conjugate + H2O -> D-glucuronate + thiomethyl-conjugate-acetaminophen | cytosol | - | 1154913.3.761_56.peg | -
Hesperetin 3 7-Diglucuronide beta-glucuronidase | H2O + Hesperetin 3,7-Diglucuronide -> D-glucuronate + Hesperetin 7-O-Glucuronide (Aglycone Of Hesperidin) | cytosol | - | 1154913.3.761_56.peg | -
Hesperetin 7-O-Glucuronide (Aglycone Of Hesperidin) beta-glucuronidase | H2O + Hesperetin 7-O-Glucuronide (Aglycone Of Hesperidin) -> D-glucuronate + Hesperetin | cytosol | - | 1154913.3.761_56.peg | -
Hesperetin 3 7-Diglucuronide beta-glucuronidase | H2O + Hesperetin 3,7-Diglucuronide -> D-glucuronate + Hesperetin 3-O-Glucuronide (Aglycone Of Hesperidin) | cytosol | - | 1154913.3.761_56.peg | -
Hesperetin 3-O-Glucuronide (Aglycone Of Hesperidin) beta-glucuronidase | H2O + Hesperetin 3-O-Glucuronide (Aglycone Of Hesperidin) -> D-glucuronate + Hesperetin | cytosol | - | 1154913.3.761_56.peg | -
Hesperetin 3-O-Glucuronide 7-Sulfate beta-glucuronidase | H2O + Hesperetin 3-O-Glucuronide 7-Sulfate -> D-glucuronate + H+ + Hesperetin 7-O-Sulfate | cytosol | - | 1154913.3.761_56.peg | -
Hesperetin 7-O-Glucuronide 3-Sulfate beta-glucuronidase | H2O + Hesperetin 7-O-Glucuronide 3-Sulfate -> D-glucuronate + H+ + Hesperetin 3-O-Sulfate | cytosol | - | 1154913.3.761_56.peg | -
ibuprofen acyl glucuronide beta-glucuronidase | H2O + ibuprofen acyl glucuronide -> D-glucuronate + H+ + ibuprofen-S | cytosol | - | 1154913.3.761_56.peg | -
Indomethacin Glucuronide beta-glucuronidase | H2O + Indomethacin Glucuronide -> D-glucuronate + H+ + Indomethacin | cytosol | - | 1154913.3.761_56.peg | -
Indanyl Glucuronide M1 beta-glucuronidase | H2O + Indanyl Glucuronide M1 -> D-glucuronate + H+ + Indinavir | cytosol | - | 1154913.3.761_56.peg | -
Isosorbide 5-Mononitrate 2-Beta-D-Glucuronide beta-glucuronidase | H2O + Isosorbide 5-Mononitrate 2-Beta-D-Glucuronide -> D-glucuronate + Isosorbide 5-Mononitrate | cytosol | - | 1154913.3.761_56.peg | -
Ketoprofen Glucuronide beta-glucuronidase | H2O + Ketoprofen Glucuronide -> D-glucuronate + H+ + Ketoprofen (2-(3-Benzoylphenyl)Propionic Acid) | cytosol | - | 1154913.3.761_56.peg | -
Losartan-N1-glucuronide beta-glucuronidase | H2O + Losartan-N1-glucuronide -> D-glucuronate + H+ + Losartan | cytosol | - | 1154913.3.761_56.peg | -
Losartan-M4 (glucuronide derivative) beta-glucuronidase | H2O + Losartan-M4 (glucuronide derivative) -> D-glucuronate + H+ + Losartan-E3174/ losartan-M6 | cytosol | - | 1154913.3.761_56.peg | -
Losartan-N2-glucuronide / Losartan-M7 beta-glucuronidase | H2O + Losartan-N2-glucuronide / Losartan-M7 -> D-glucuronate + H+ + Losartan | cytosol | - | 1154913.3.761_56.peg | -
Midazolam-glucuronide beta-glucuronidase | H2O + Midazolam-Glucuronide -> D-glucuronate + H+ + Midazolam | cytosol | - | 1154913.3.761_56.peg | -
Midazolam Glucuronide beta-glucuronidase | H2O + Midazolam Glucuronide -> D-glucuronate + Midazolam | cytosol | - | 1154913.3.761_56.peg | -
Misonidazole Glucuronide beta-glucuronidase | H2O + Misonidazole Glucuronide -> D-glucuronate + Misonidazole | cytosol | - | 1154913.3.761_56.peg | -
Morphine 3-Glucuronide beta-glucuronidase | H2O + Morphine 3-Glucuronide -> D-glucuronate + H+ + Morphine | cytosol | - | 1154913.3.761_56.peg | -
Morphine 6-Glucuronide beta-glucuronidase | H2O + Morphine 6-Glucuronide -> D-glucuronate + H+ + Morphine | cytosol | - | 1154913.3.761_56.peg | -
Metronidazole Beta-D-Glucuronide beta-glucuronidase | H2O + Metronidazole Beta-D-Glucuronide -> D-glucuronate + Metronidazole | cytosol | - | 1154913.3.761_56.peg | -
Nisoldipine (M5) Glucuronide beta-glucuronidase | H2O + Nisoldipine (M5) Glucuronide -> D-glucuronate + H+ + Nisoldipine (M5) | cytosol | - | 1154913.3.761_56.peg | -
Norverapamil Glucuronide beta-glucuronidase | H2O + H+ + Norverapamil Glucuronide -> D-glucuronate + Norverapamil | cytosol | - | 1154913.3.761_56.peg | -
N-Hydroxylated Phenacetin Glucuronide beta-glucuronidase | N-Hydroxylated Phenacetin Glucuronide + H2O -> N-Hydroxylated Phenacetin + D-glucuronate | cytosol | - | 1154913.3.761_56.peg | -
O-Desmethylepigalantamine Glucuronide beta-glucuronidase | H2O + O-Desmethylepigalantamine Glucuronide -> D-glucuronate + O-Desmethylepigalantamine | cytosol | - | 1154913.3.761_56.peg | -
O-Desmethylgalantamine Glucuronide beta-glucuronidase | H2O + O-Desmethylgalantamine Glucuronide -> D-glucuronate + O-Desmethylgalantamine | cytosol | - | 1154913.3.761_56.peg | -
Etravarine Monohydroxylated Glucuronide (M7) beta-glucuronidase | H2O + Etravarine Monohydroxylated Glucuronide (M7) -> D-glucuronate + H+ + Etravarine Monohydroxylated (M1, M2, M3) | cytosol | - | 1154913.3.761_56.peg | -
Phenobarbital O-Glucuronide beta-glucuronidase | H2O + Phenobarbital O-Glucuronide -> D-glucuronate + P-Hydroxyphenobarbital | cytosol | - | 1154913.3.761_56.peg | -
3-(3-Hydroxyphenyl)Propionate Glucuronide beta-glucuronidase | H2O + 3-(3-Hydroxyphenyl)Propionate Glucuronide -> D-glucuronate + p-hydroxyphenylpropionic acid | cytosol | - | 1154913.3.761_56.peg | -
Phenacetin Glucuronide beta-glucuronidase | H2O + Phenacetin Glucuronide -> N-Hydroxylated Phenacetin + D-glucuronate | cytosol | - | 1154913.3.761_56.peg | -
Probenecid Acyl Beta-D-Glucuronide beta-glucuronidase | H2O + Probenecid Acyl Beta-D-Glucuronide -> D-glucuronate + H+ + Probenecid | cytosol | - | 1154913.3.761_56.peg | -
Prontosil Glucuronide beta-glucuronidase | H2O + Prontosil Glucuronide -> D-glucuronate + Prontosil | cytosol | - | 1154913.3.761_56.peg | -
Propranolol Glucuronide beta-glucuronidase | H2O + Propranolol Glucuronide -> D-glucuronate + Propranolol | cytosol | - | 1154913.3.761_56.peg | -
Paroxetine Mii Glucuronide beta-glucuronidase | H2O + Paroxetine Mii Glucuronide -> D-glucuronate + H+ + Paroxetine Mii | cytosol | - | 1154913.3.761_56.peg | -
Paroxetine Mi Glucuronide beta-glucuronidase | H2O + Paroxetine Mi Glucuronide -> D-glucuronate + H+ + Paroxetine Mi | cytosol | - | 1154913.3.761_56.peg | -
pitavastatin-glucuronide beta-glucuronidase | 2 H2O + pitavastatin-glucuronide -> 2 D-glucuronate + 2 H+ + pitavastatin | cytosol | - | 1154913.3.761_56.peg | -
pravastatin glucuronide beta-glucuronidase | H2O + pravastatin glucuronide -> D-glucuronate + pravastatin | cytosol | - | 1154913.3.761_56.peg | -
Lactam N-Glucuronide Of R406 beta-glucuronidase | H2O + Lactam N-Glucuronide Of R406 -> D-glucuronate + H+ + R406 | cytosol | - | 1154913.3.761_56.peg | -
Glucuronide R529 beta-glucuronidase | H2O + Glucuronide R529 -> D-glucuronate + H+ + R529 | cytosol | - | 1154913.3.761_56.peg | -
Regorafenib-glucuronide beta-glucuronidase | H2O + regorafenib-N-ß-glucuronide -> D-glucuronate + H+ + Regorafenib | cytosol | - | 1154913.3.761_56.peg | -
Repaglinide Acyl-Beta-D-Glucuronide beta-glucuronidase | H2O + Repaglinide Acyl-Beta-D-Glucuronide -> D-glucuronate + H+ + Repaglinide | cytosol | - | 1154913.3.761_56.peg | -
SKF 104557 Carbamyl Glucuronide beta-glucuronidase | H2O + SKF 104557 Carbamyl Glucuronide -> CO2 + D-glucuronate + H+ + SKF 104557 (N-Despropyl Ropinirole) | cytosol | - | 1154913.3.761_56.peg | -
SKF 96990 Glucuronide beta-glucuronidase | H2O + SKF 96990 Glucuronide -> D-glucuronate + SKF 96990 | cytosol | - | 1154913.3.761_56.peg | -
SKF 89124 Glucuronide beta-glucuronidase | H2O + SKF 89124 Glucuronide -> D-glucuronate + Hydroxy Ropinirole | cytosol | - | 1154913.3.761_56.peg | -
rosuvastatin-glucuronide beta-glucuronidase | 2 H2O + rosuvastatin-glucuronide -> 2 D-glucuronate + 2 H+ + rosuvastatin | cytosol | - | 1154913.3.761_56.peg | -
R-6-Hydroxywarfarin Glucuronate beta-glucuronidase | R-6-Hydroxywarfarin Glucuronate + H2O -> R-6-Hydroxywarfarin + D-glucuronate + 2 H+ | cytosol | - | 1154913.3.761_56.peg | -
R-7-Hydroxy Warfarin Glucuronate beta-glucuronidase | R-7-Hydroxy Warfarin Glucuronate + H2O -> R-7-Hydroxywarfarin + D-glucuronate + 2 H+ | cytosol | - | 1154913.3.761_56.peg | -
R-8-Hydroxywarfarin Glucuronate beta-glucuronidase | R-8-Hydroxywarfarin Glucuronate + H2O -> R-8-Hydroxywarfarin + D-glucuronate + 2 H+ | cytosol | - | 1154913.3.761_56.peg | -
SCH 488128 beta-glucuronidase | H2O + SCH 488128 -> Ezetimibe + D-glucuronate | cytosol | - | 1154913.3.761_56.peg | -
SCH 57871 Glucuronide beta-glucuronidase | H2O + SCH 57871 Glucuronide -> D-glucuronate + SCH 57871 | cytosol | - | 1154913.3.761_56.peg | -
Nw 1689 Acyl Glucuronide beta-glucuronidase | H2O + Nw 1689 Acyl Glucuronide -> D-glucuronate + H+ + Nw 1689 (N-Dealkylated Safinamide) | cytosol | - | 1154913.3.761_56.peg | -
Sulfathiazole Glucuronide beta-glucuronidase | H2O + Sulfathiazole Glucuronide -> D-glucuronate + Sulfathiazole | cytosol | - | 1154913.3.761_56.peg | -
simvastatin-acyl-glucuronide beta-glucuronidase | H2O + simvastatin-acyl-glucuronide -> D-glucuronate + H+ + simvastatin dihydroxy acid form | cytosol | - | 1154913.3.761_56.peg | -
2-Sulfamoylacetylphenol Glucuronide beta-glucuronidase | H2O + 2-Sulfamoylacetylphenol Glucuronide -> D-glucuronate + H+ + 2-Sulfamoylacetylphenol | cytosol | - | 1154913.3.761_56.peg | -
SN38 glucuronide beta-glucuronidase | H2O + SN38 glucuronide -> D-glucuronate + H+ + SN-38 | cytosol | - | 1154913.3.761_56.peg | -
Sulfinpyrazone Glucuronide beta-glucuronidase | H2O + Sulfinpyrazone Glucuronide -> D-glucuronate + Sulfinpyrazone | cytosol | - | 1154913.3.761_56.peg | -
Sulfinpyrazone Sulfone Glucuronide beta-glucuronidase | H2O + Sulfinpyrazone Sulfone Glucuronide -> D-glucuronate + Sulfinpyrazone Sulfone | cytosol | - | 1154913.3.761_56.peg | -
Sitagliptin M3 (Ether Glucuronide Conjugate Of A Hydroxylated Derivative) beta-glucuronidase | H2O + Sitagliptin M3 (Ether Glucuronide Conjugate Of A Hydroxylated Derivative) -> D-glucuronate + Sitagliptin | cytosol | - | 1154913.3.761_56.peg | -
Sitagliptin M4 (N-Carbomyl Glucuronide Conjugate) beta-glucuronidase | H2O + H+ + Sitagliptin M4 (N-Carbomyl Glucuronide Conjugate) -> CO2 + D-glucuronate + Sitagliptin | cytosol | - | 1154913.3.761_56.peg | -
S-4-Hydroxywarfarin Glucuronate beta-glucuronidase | S-4-Hydroxywarfarin Glucuronate + H2O -> S-4-Hydroxywarfarin + D-glucuronate + 2 H+ | cytosol | - | 1154913.3.761_56.peg | -
S-6-Hydroxywarfarin Glucuronate beta-glucuronidase | S-6-Hydroxywarfarin Glucuronate + H2O -> S-6-Hydroxywarfarin + D-glucuronate + 2 H+ | cytosol | - | 1154913.3.761_56.peg | -
N-(2-Methyl-3-Chlorophenyl)-Anthranilic Acid beta-glucuronidase | H2O + N-(2-Methyl-3-Chlorophenyl)-Anthranilic Acid -> D-glucuronate + H+ + Tolfenamic Acid | cytosol | - | 1154913.3.761_56.peg | -
Troglitazone Glucuronide beta-glucuronidase | H2O + Troglitazone Glucuronide -> D-glucuronate + Troglitazone | cytosol | - | 1154913.3.761_56.peg | -
N-(2-Hydroxymethyl-3-Chlorophenyl)-Anthranilic Acid beta-glucuronidase | H2O + N-(2-Hydroxymethyl-3-Chlorophenyl)-Anthranilic Acid -> D-glucuronate + H+ + Tolfenamic Acid 2 | cytosol | - | 1154913.3.761_56.peg | -
N-(2-Hydroxymethyl-3-Chloro-4-Hydroxyphenyl)-Anthranilic Acid beta-glucuronidase | H2O + N-(2-Hydroxymethyl-3-Chloro-4-Hydroxyphenyl)-Anthranilic Acid -> D-glucuronate + H+ + Tolfenamic Acid 2A | cytosol | - | 1154913.3.761_56.peg | -
N-(2-Formyl-3-Chlorophenyl) Anthranilic Acid beta-glucuronidase | H2O + N-(2-Formyl-3-Chlorophenyl) Anthranilic Acid -> D-glucuronate + H+ + Tolfenamic Acid 3 | cytosol | - | 1154913.3.761_56.peg | -
Tolfenamic Acid M4A beta-glucuronidase | H2O + Tolfenamic Acid M4A -> D-glucuronate + H+ + Tolfenamic Acid 1A | cytosol | - | 1154913.3.761_56.peg | -
N-(2-Methyl-3- Chloro-4-Hydroxyphenyl)-Anthranilic Acid beta-glucuronidase | H2O + N-(2-Methyl-3- Chloro-4-Hydroxyphenyl)-Anthranilic Acid -> D-glucuronate + H+ + Tolfenamic Acid 1A | cytosol | - | 1154913.3.761_56.peg | -
Tolfenamic Acid M5A beta-glucuronidase | H2O + Tolfenamic Acid M5A -> D-glucuronate + Tolfenamic Acid 1B | cytosol | - | 1154913.3.761_56.peg | -
Tolfenamic Acid M5B beta-glucuronidase | H2O + Tolfenamic Acid M5B -> D-glucuronate + N-(2-Methyl-3-Chloro-5-Hydroxyphenyl)-Anthranilic Acid | cytosol | - | 1154913.3.761_56.peg | -
N-(2-Methyl-3-Chloro-5-Hydroxyphenyl)-Anthranilic Acid beta-glucuronidase | H2O + N-(2-Methyl-3-Chloro-5-Hydroxyphenyl)-Anthranilic Acid -> D-glucuronate + H+ + Tolfenamic Acid 1B | cytosol | - | 1154913.3.761_56.peg | -
N-(2-Carboxy-3-Chlorophenyl)-Anthranilic Acid beta-glucuronidase | H2O + N-(2-Carboxy-3-Chlorophenyl)-Anthranilic Acid -> D-glucuronate + H+ + Tolfenamic Acid 4 | cytosol | - | 1154913.3.761_56.peg | -
N-(2-Methyl-3-Chloro-4-Metoxyphenyl)-Anthranilic Acid beta-glucuronidase | H2O + N-(2-Methyl-3-Chloro-4-Metoxyphenyl)-Anthranilic Acid -> D-glucuronate + H+ + Tolfenamic Acid 1X | cytosol | - | 1154913.3.761_56.peg | -
Telmisartan Glucuronide beta-glucuronidase | H2O + Telmisartan Glucuronide -> D-glucuronate + H+ + Telmisartan | cytosol | - | 1154913.3.761_56.peg | -
Tolcapone N-Acetyl Amino Glucuronide beta-glucuronidase | H2O + Tolcapone N-Acetyl Amino Glucuronide -> D-glucuronate + Tolcapone N-Acetyl Amino Metabolite | cytosol | - | 1154913.3.761_56.peg | -
Tolcapone Amine Glucuronide beta-glucuronidase | H2O + Tolcapone Amine Glucuronide -> D-glucuronate + Tolcapone Amine Derivative | cytosol | - | 1154913.3.761_56.peg | -
Tolcapone 3-Beta-D-Glucuronide beta-glucuronidase | H2O + Tolcapone 3-Beta-D-Glucuronide -> D-glucuronate + Tolcapone | cytosol | - | 1154913.3.761_56.peg | -
Tempol 1-O-Glucuronide And 4-O-Glucoside beta-glucuronidase | H2O + Tempol 1-O-Glucuronide And 4-O-Glucoside -> D-glucuronate + H+ + Tempol 4-O-Glucoside | cytosol | - | 1154913.3.761_56.peg | -
Tempol 4-O-Glucuronide beta-glucuronidase | H2O + Tempol 4-O-Glucuronide -> D-glucuronate + H+ + Tempol Hydroxylamine | cytosol | - | 1154913.3.761_56.peg | -
thiomethyl-sulphoxide-acetaminophen-glucuronide beta-glucuronidase | H2O + thiomethyl-sulphoxide-acetaminophen-glucuronide -> D-glucuronate + thiomethyl-sulphoxide-conjugate-acetaminophen | cytosol | - | 1154913.3.761_56.peg | -
Eltrombopag M3 (Glucuronide Conjugate) beta-glucuronidase | 2 S-Adenosyl-L-homocysteine + Eltrombopag M3 (Glucuronide Conjugate) + 4 H+ + 2 NADH -> 2 S-Adenosyl-L-methionine + D-glucuronate + 2 NAD+ + Sb-611855 (Intermediate Of M3) | cytosol | - | 1154913.3.761_56.peg | -
glucuronide-conjugate of 3-methoxy-acetaminophen beta-glucuronidase | S-Adenosyl-L-methionine + glucuronide-conjugate of 3-methoxy-acetaminophen + H2O -> 3-methoxy-acetaminophen + S-Adenosyl-L-homocysteine + D-glucuronate + H+ | cytosol | - | 1154913.3.761_56.peg | -